One subsystem of S. cerevisiae genome-scale model (karinsasaki/metabolic-networks-modelling), a genome-scale metabolic model of Saccharomyces cerevisiae S288C: 7 reactions and 7 genes.

1. Glutamate--cysteine ligase, EC 6.3.2.2
   ATP_C10H16N5O13P3 + L-cysteine_C3H7NO2S + L-glutamate_C5H9NO4 => ADP_C10H15N5O10P2 + gamma-L-glutamyl-L-cysteine_C8H14N2O5S + phosphate_H3O4P  (cytosol)
   Genes: GSH1 [YJL101C]

2. Glutathione synthetase, EC 6.3.2.3
   ATP_C10H16N5O13P3 + gamma-L-glutamyl-L-cysteine_C8H14N2O5S + glycine_C2H5NO2 => ADP_C10H15N5O10P2 + glutathione_C10H17N3O6S + phosphate_H3O4P  (cytosol)
   Genes: GSH2 [YOL049W]

3. Glutathione peroxidase 2, EC 1.11.1.9
   2 glutathione_C10H17N3O6S + hydrogen peroxide_H2O2 <=> oxidized glutathione_C20H32N6O12S2  (cytosol)
   Genes: GPX2 [YBR244W]

4. Peroxiredoxin HYR1, EC 1.11.1.15
   2 glutathione_C10H17N3O6S + hydrogen peroxide_H2O2 <=> oxidized glutathione_C20H32N6O12S2  (cytosol)
   Genes: HYR1 [YIR037W]

5. Glutathione peroxidase 1, EC 1.11.1.9
   2 glutathione_C10H17N3O6S + hydrogen peroxide_H2O2 <=> oxidized glutathione_C20H32N6O12S2  (cytosol)
   Genes: GPX1 [YKL026C]

6. Glutathione reductase, EC 1.8.1.7
   NADPH_C21H30N7O17P3 + oxidized glutathione_C20H32N6O12S2 => glutathione_C10H17N3O6S + NADP(+)_C21H28N7O17P3  (cytosol)
   Genes: GLR1 [YPL091W]

7. Gamma-glutamyltransferase, EC 2.3.2.2
   glutathione_C10H17N3O6S + L-alanine_C3H7NO2 => L-cysteinylglycine_C5H10N2O3S + R-S-alanylglycine_C5H9N2O3SR  (cytosol)
   Genes: ECM38 [YLR299W]

Subsystem: Glutathione metabolism